Caccosoma_faecigallinarum_corn_gapFilled_adapted (ParkinsonLab/Chicken_microbiome): pyrimidine deoxyribonucleotides de novo biosynthesis III
Organism: an organism or community that the file does not name
3 reactions and 29 genes.

- H2O + ATP → ADP + Phosphate + H+ in the cytosol. ATP phosphohydrolase (protein-secreting) (EC 7.6.2.2, 3.6.3.44), encoded by (k141_132_3515_5284 or k141_134_6224_5421 or k141_162_16207_15494 or k141_199_5988_7712 or k141_202_6340_8151 or k141_208_12600_11887 or k141_213_19413_17674 or k141_213_21146_19425 or k141_214_734_2221 or k141_214_3105_4895 or k141_217_15070_14303 or k141_218_7628_9055 or k141_218_45076_46629 or k141_94_1377_2699) and (k141_141_807_2654 or k141_188_12712_11009 or k141_199_7780_9540 or k141_206_8292_9827 or k141_218_116250_118016 or k141_218_118235_119749) and k141_145_2397_3824 and k141_145_4782_6137 and (k141_153_7100_5985 or k141_206_27207_27953 or k141_218_6400_7536) and k141_178_9193_10563 and k141_198_3295_485 and k141_199_19614_20705.
- ATP + H+ + dTMP ⇌ ADP + dTDP in the cytosol. ATP:dTMP phosphotransferase (EC 2.7.4.12, 2.7.4.13, 2.7.4.9), encoded by k141_206_14769_15368.
- ATP + H+ + dUMP ⇌ ADP + dUDP in the cytosol. ATP:dUMP phosphotransferase (EC 2.7.4.12, 2.7.4.13, 2.7.4.9), encoded by k141_206_14769_15368.

Genes: k141_132_3515_5284, k141_134_6224_5421, k141_162_16207_15494, k141_199_5988_7712, k141_202_6340_8151, k141_208_12600_11887, k141_213_19413_17674, k141_213_21146_19425, k141_214_734_2221, k141_214_3105_4895, k141_217_15070_14303, k141_218_7628_9055, k141_218_45076_46629, k141_94_1377_2699, k141_141_807_2654, k141_188_12712_11009, k141_199_7780_9540, k141_206_8292_9827, k141_218_116250_118016, k141_218_118235_119749, k141_145_2397_3824, k141_145_4782_6137, k141_153_7100_5985, k141_206_27207_27953, k141_218_6400_7536, k141_178_9193_10563, k141_198_3295_485, k141_199_19614_20705, k141_206_14769_15368